One subsystem of Path2Models BMID000000141785, a genome-scale metabolic model of Arthrobacter sp. (strain FB24): 1 reaction and 2 genes.
The model assigns no subsystems; reactions are grouped by the KEGG pathway of their KEGG reaction, so a group may be only a fragment of its pathway. Arrows are two-way because the pipeline did not curate directions.

- H2O + dTDP-4-dehydro-6-deoxy-alpha-D-glucose <=> dTDP-alpha-D-glucose in the intracellular. dTDPglucose 4,6-hydro-lyase (EC 4.2.1.46), encoded by Arth_2679 or MetaCyc_GHIF_2743_MONOMER. KEGG R06513.

Genes: Arth_2679, MetaCyc_GHIF_2743_MONOMER

Subsystem: Biosynthesis of vancomycin group antibiotics